# Cardiolipin Biosynthesis CL(18:4(6Z,9Z,12Z,15Z)/18:0/20:2(11Z,14Z)/18:4(6Z,9Z,12Z,15Z)) (SMP0660122)

Organism: Rattus norvegicus
Category: Metabolite Pathway / Metabolic

## Summary
Cardiolipin (CL) is an important component of the inner mitochondrial membrane where it constitutes about 20% of the total lipid composition. It is essential for the optimal function of numerous enzymes that are involved in mitochondrial energy metabolism (Wikipedia). Cardiolipin biosynthesis occurs mainly in the mitochondria, but there also exists an alternative synthesis route for CDP-diacylglycerol that takes place in the endoplasmic reticulum. This second route may supplement this pathway. All membrane-localized enzymes are coloured dark green in the image. First, dihydroxyacetone phosphate (or glycerone phosphate) from glycolysis is used by the cytosolic enzyme glycerol-3-phosphate dehydrogenase [NAD(+)] to synthesize sn-glycerol 3-phosphate. Second, the mitochondrial outer membrane enzyme glycerol-3-phosphate acyltransferase esterifies an acyl-group to the sn-1 position of sn-glycerol 3-phosphate to form 1-acyl-sn-glycerol 3-phosphate (lysophosphatidic acid or LPA). Third, the enzyme 1-acyl-sn-glycerol-3-phosphate acyltransferase converts LPA into phosphatidic acid (PA or 1,2-diacyl-sn-glycerol 3-phosphate) by esterifying an acyl-group to the sn-2 position of the glycerol backbone. PA is then transferred to the inner mitochondrial membrane to continue cardiolipin synthesis. Fourth, magnesium-dependent phosphatidate cytidylyltransferase catalyzes the conversion of PA into CDP-diacylglycerol. Fifth, CDP-diacylglycerol--glycerol-3-phosphate 3-phosphatidyltransferase synthesizes phosphatidylglycerophosphate (PGP). Sixth, phosphatidylglycerophosphatase and protein-tyrosine phosphatase dephosphorylates PGP to form phosphatidylglycerol (PG). Last, cardiolipin synthase catalyzes the synthesis of cardiolipin by transferring a phosphatidyl group from a second CDP-diacylglycerol to PG. It requires a divalent metal cation cofactor.

## References
PMID 15057822, PMID 22673903, PMID 15489334, PMID 15632090